A KEGG organism pathway
Organism: Limosilactobacillus reuteri subsp. reuteri DSM 20016 (Prokaryotes > Bacteria > Bacilli > Limosilactobacillus)
Projected from a reference pathway through KEGG orthologs, so not all of it need apply to this organism.

## Reaction sequence 1
1. 5-Phospho-alpha-D-ribose 1-diphosphate + L-Glutamine => 5-Phosphoribosylamine. 5-Phosphoribosylamine + Diphosphate + L-Glutamate <=> L-Glutamine + 5-Phospho-alpha-D-ribose 1-diphosphate + H2O (R01072, EC 2.4.2.14). Catalysed by amidophosphoribosyltransferase: Lreu_0141.
2. 5-Phosphoribosylamine => 5'-Phosphoribosylglycinamide. ATP + 5-Phosphoribosylamine + Glycine <=> ADP + Orthophosphate + 5'-Phosphoribosylglycinamide (R04144, EC 6.3.4.13). Catalysed by phosphoribosylamine---glycine ligase: Lreu_0145.
3. 5'-Phosphoribosylglycinamide => 5'-Phosphoribosyl-N-formylglycinamide. 10-Formyltetrahydrofolate + 5'-Phosphoribosylglycinamide <=> Tetrahydrofolate + 5'-Phosphoribosyl-N-formylglycinamide (R04325, EC 2.1.2.2). Catalysed by phosphoribosylglycinamide formyltransferase 1: Lreu_0143.
4. 5'-Phosphoribosyl-N-formylglycinamide => 2-(Formamido)-N1-(5'-phosphoribosyl)acetamidine. ATP + 5'-Phosphoribosyl-N-formylglycinamide + L-Glutamine + H2O <=> ADP + Orthophosphate + 2-(Formamido)-N1-(5'-phosphoribosyl)acetamidine + L-Glutamate (R04463, EC 6.3.5.3). Catalysed by phosphoribosylformylglycinamidine synthase subunit PurS: Lreu_0138; phosphoribosylformylglycinamidine synthase subunit PurQ / glutaminase: Lreu_0139; phosphoribosylformylglycinamidine synthase subunit PurL: Lreu_0140.
5. 2-(Formamido)-N1-(5'-phosphoribosyl)acetamidine => Aminoimidazole ribotide. ATP + 2-(Formamido)-N1-(5'-phosphoribosyl)acetamidine <=> ADP + Orthophosphate + Aminoimidazole ribotide (R04208, EC 6.3.3.1). Catalysed by phosphoribosylformylglycinamidine cyclo-ligase: Lreu_0142.
6. Aminoimidazole ribotide => 5-Carboxyamino-1-(5-phospho-D-ribosyl)imidazole. ATP + Aminoimidazole ribotide + HCO3- <=> ADP + Orthophosphate + 5-Carboxyamino-1-(5-phospho-D-ribosyl)imidazole (R07404, EC 6.3.4.18). Catalysed by 5-(carboxyamino)imidazole ribonucleotide synthase: Lreu_0135, Lreu_1446.
7. 5-Carboxyamino-1-(5-phospho-D-ribosyl)imidazole <=> 1-(5-Phospho-D-ribosyl)-5-amino-4-imidazolecarboxylate (R07405, EC 5.4.99.18). Catalysed by 5-(carboxyamino)imidazole ribonucleotide mutase: Lreu_0134.
8. 1-(5-Phospho-D-ribosyl)-5-amino-4-imidazolecarboxylate <=> 1-(5'-Phosphoribosyl)-5-amino-4-(N-succinocarboxamide)-imidazole. ATP + 1-(5-Phospho-D-ribosyl)-5-amino-4-imidazolecarboxylate + L-Aspartate <=> ADP + Orthophosphate + 1-(5'-Phosphoribosyl)-5-amino-4-(N-succinocarboxamide)-imidazole (R04591, EC 6.3.2.6). Catalysed by phosphoribosylaminoimidazole-succinocarboxamide synthase: Lreu_0137.
9. 1-(5'-Phosphoribosyl)-5-amino-4-(N-succinocarboxamide)-imidazole <=> 1-(5'-Phosphoribosyl)-5-amino-4-imidazolecarboxamide. 1-(5'-Phosphoribosyl)-5-amino-4-(N-succinocarboxamide)-imidazole <=> Fumarate + 1-(5'-Phosphoribosyl)-5-amino-4-imidazolecarboxamide (R04559, EC 4.3.2.2). Catalysed by adenylosuccinate lyase: Lreu_0136.
10. 1-(5'-Phosphoribosyl)-5-amino-4-imidazolecarboxamide => 1-(5'-Phosphoribosyl)-5-formamido-4-imidazolecarboxamide. 10-Formyltetrahydrofolate + 1-(5'-Phosphoribosyl)-5-amino-4-imidazolecarboxamide <=> Tetrahydrofolate + 1-(5'-Phosphoribosyl)-5-formamido-4-imidazolecarboxamide (R04560, EC 2.1.2.3). Catalysed by phosphoribosylaminoimidazolecarboxamide formyltransferase / IMP cyclohydrolase: Lreu_0144.
11. 1-(5'-Phosphoribosyl)-5-formamido-4-imidazolecarboxamide <=> IMP. IMP + H2O <=> 1-(5'-Phosphoribosyl)-5-formamido-4-imidazolecarboxamide (R01127, EC 3.5.4.10). Catalysed by phosphoribosylaminoimidazolecarboxamide formyltransferase / IMP cyclohydrolase: Lreu_0144.

## Reaction sequence 2
1. IMP => Xanthosine 5'-phosphate. IMP + NAD+ + H2O <=> Xanthosine 5'-phosphate + NADH + H+ (R01130, EC 1.1.1.205). Catalysed by IMP dehydrogenase: Lreu_0116.
2. Xanthosine 5'-phosphate => GMP. ATP + Xanthosine 5'-phosphate + Ammonia <=> AMP + Diphosphate + GMP (R01230, EC 6.3.5.2). Catalysed by GMP synthase (glutamine-hydrolysing): Lreu_1617. Alternatively: ATP + Xanthosine 5'-phosphate + L-Glutamine + H2O <=> AMP + Diphosphate + GMP + L-Glutamate (R01231, EC 6.3.5.2). Catalysed by GMP synthase (glutamine-hydrolysing): Lreu_1617.
3. GMP <=> GDP. ATP + GMP <=> ADP + GDP (R00332, EC 2.7.4.8). Catalysed by guanylate kinase: Lreu_1176, Lreu_1638.
4. GDP <=> GTP. ATP + GDP <=> ADP + GTP (R00330, EC 2.7.4.6). Catalysed by nucleoside-diphosphate kinase: Lreu_0202.

## Reaction sequence 3
1. IMP => N6-(1,2-Dicarboxyethyl)-AMP. GTP + IMP + L-Aspartate <=> GDP + Orthophosphate + N6-(1,2-Dicarboxyethyl)-AMP (R01135, EC 6.3.4.4). Catalysed by adenylosuccinate synthase: Lreu_0069.
2. N6-(1,2-Dicarboxyethyl)-AMP => AMP. N6-(1,2-Dicarboxyethyl)-AMP <=> Fumarate + AMP (R01083, EC 4.3.2.2). Catalysed by adenylosuccinate lyase: Lreu_0136.
3. AMP <=> ADP. ATP + AMP <=> 2 ADP (R00127, EC 2.7.4.3). Catalysed by adenylate kinase: Lreu_1462.
4. ADP <=> ATP. ATP + NDP <=> ADP + Nucleoside triphosphate (R00331, EC 2.7.4.6). Catalysed by nucleoside-diphosphate kinase: Lreu_0202.

## Reaction sequence 4
1. ADP => dADP. dADP + Thioredoxin disulfide + H2O <=> Thioredoxin + ADP (R02017, EC 1.17.4.1). Catalysed by ribonucleoside-diphosphate reductase alpha chain: Lreu_0323; ribonucleoside-diphosphate reductase beta chain: Lreu_0322.
2. dADP <=> dATP. ATP + dADP <=> ADP + dATP (R01137, EC 2.7.4.6). Catalysed by nucleoside-diphosphate kinase: Lreu_0202.
3. New starting compound: GDP => dGDP. dGDP + Thioredoxin disulfide + H2O <=> GDP + Thioredoxin (R02019, EC 1.17.4.1). Catalysed by ribonucleoside-diphosphate reductase alpha chain: Lreu_0323; ribonucleoside-diphosphate reductase beta chain: Lreu_0322.
4. dGDP <=> dGTP. ATP + dGDP <=> ADP + dGTP (R01857, EC 2.7.4.6). Catalysed by nucleoside-diphosphate kinase: Lreu_0202.
5. New starting compound: CDP => dCDP. dCDP + Thioredoxin disulfide + H2O <=> Thioredoxin + CDP (R02024, EC 1.17.4.1). Catalysed by ribonucleoside-diphosphate reductase alpha chain: Lreu_0323; ribonucleoside-diphosphate reductase beta chain: Lreu_0322.
6. dCDP => dCTP. ATP + dCDP <=> ADP + dCTP (R02326, EC 2.7.4.6). Catalysed by nucleoside-diphosphate kinase: Lreu_0202.
7. New starting compound: UDP => dUDP. dUDP + Thioredoxin disulfide + H2O <=> Thioredoxin + UDP (R02018, EC 1.17.4.1). Catalysed by ribonucleoside-diphosphate reductase alpha chain: Lreu_0323; ribonucleoside-diphosphate reductase beta chain: Lreu_0322.
8. dUDP => dUTP. ATP + dUDP <=> ADP + dUTP (R02331, EC 2.7.4.6). Catalysed by nucleoside-diphosphate kinase: Lreu_0202.

## Further reactions
  Inosine <=> Hypoxanthine. Inosine + Orthophosphate <=> Hypoxanthine + alpha-D-Ribose 1-phosphate (R01863, EC 2.4.2.1). Catalysed by purine-nucleoside phosphorylase: Lreu_0114.
  Guanosine <=> Guanine. Guanosine + Orthophosphate <=> Guanine + alpha-D-Ribose 1-phosphate (R02147, EC 2.4.2.1). Catalysed by purine-nucleoside phosphorylase: Lreu_0114.
  D-Ribose 5-phosphate => 5-Phospho-alpha-D-ribose 1-diphosphate. ATP + D-Ribose 5-phosphate <=> AMP + 5-Phospho-alpha-D-ribose 1-diphosphate (R01049, EC 2.7.6.1). Catalysed by ribose-phosphate pyrophosphokinase: Lreu_0221, Lreu_0609.
  Hypoxanthine => IMP. IMP + Diphosphate <=> Hypoxanthine + 5-Phospho-alpha-D-ribose 1-diphosphate (R01132, EC 2.4.2.8). Catalysed by hypoxanthine phosphoribosyltransferase: Lreu_0267, Lreu_1925.
  Adenine <=> Deoxyadenosine. Deoxyadenosine + Orthophosphate <=> Adenine + 2-Deoxy-D-ribose 1-phosphate (R02557, EC 2.4.2.1). Catalysed by purine-nucleoside phosphorylase: Lreu_0114.
  dAMP <=> dADP. ATP + dAMP <=> ADP + dADP (R01547, EC 2.7.4.3). Catalysed by adenylate kinase: Lreu_1462.
  Deoxyinosine <=> Hypoxanthine. Deoxyinosine + Orthophosphate <=> Hypoxanthine + 2-Deoxy-D-ribose 1-phosphate (R02748, EC 2.4.2.1). Catalysed by purine-nucleoside phosphorylase: Lreu_0114.
  Adenosine <=> Adenine. Adenosine + Orthophosphate <=> Adenine + alpha-D-Ribose 1-phosphate (R01561, EC 2.4.2.1). Catalysed by purine-nucleoside phosphorylase: Lreu_0114.
  Xanthine => Xanthosine 5'-phosphate. Xanthosine 5'-phosphate + Diphosphate <=> Xanthine + 5-Phospho-alpha-D-ribose 1-diphosphate (R02142, EC 2.4.2.22, 2.4.2.8). Catalysed by hypoxanthine phosphoribosyltransferase: Lreu_0267, Lreu_1925; xanthine phosphoribosyltransferase: Lreu_1447.
  Xanthosine <=> Xanthine. Xanthosine + Orthophosphate <=> Xanthine + alpha-D-Ribose 1-phosphate (R02297, EC 2.4.2.1). Catalysed by purine-nucleoside phosphorylase: Lreu_0114.
  Carbamoyl phosphate => HCO3- + Ammonia. ATP + Ammonia + HCO3- <=> ADP + Carbamoyl phosphate + H2O (R00150, EC 2.7.2.2). Catalysed by carbamate kinase: Lreu_0426.
  P1,P4-Bis(5'-adenosyl)tetraphosphate => ADP. P1,P4-Bis(5'-adenosyl)tetraphosphate + H2O <=> 2 ADP (R00125, EC 3.6.1.41). Catalysed by bis(5'-nucleosyl)-tetraphosphatase (symmetrical): Lreu_1234.
  P1,P4-Bis(5'-adenosyl)tetraphosphate => ATP. P1,P4-Bis(5'-adenosyl)tetraphosphate + H2O <=> ATP + AMP (R00184, EC 3.6.1.17). Catalysed by bis(5'-nucleosidyl)-tetraphosphatase: Lreu_1639.
  ATP => dATP. ATP + Formate <=> dATP + CO2 + H2O (R11634, EC 1.1.98.6). Catalysed by ribonucleoside-triphosphate reductase (formate): Lreu_1317.
  GMP => IMP. IMP + Ammonia + NADP+ <=> GMP + NADPH + H+ (R01134, EC 1.7.1.7). Catalysed by GMP reductase: Lreu_0068.
  Guanine => GMP. GMP + Diphosphate <=> Guanine + 5-Phospho-alpha-D-ribose 1-diphosphate (R01229, EC 2.4.2.22, 2.4.2.8). Catalysed by hypoxanthine phosphoribosyltransferase: Lreu_0267, Lreu_1925; xanthine phosphoribosyltransferase: Lreu_1447.
  dGTP => dGMP. dGTP + H2O <=> dGMP + Diphosphate (R01855, EC 3.6.1.-). Catalysed by XTP/dITP diphosphohydrolase: Lreu_0542, Lreu_1276.
  dGMP <=> dGDP. ATP + dGMP <=> ADP + dGDP (R02090, EC 2.7.4.8). Catalysed by guanylate kinase: Lreu_1176, Lreu_1638.
  N6-Succino-2-amino-2'-deoxyadenylate => dZMP. N6-Succino-2-amino-2'-deoxyadenylate <=> dZMP + Fumarate (R12851, EC 4.3.2.2). Catalysed by adenylosuccinate lyase: Lreu_0136.
  dZMP => dZDP. dZMP + ATP <=> dZDP + ADP (R12852, EC 2.7.4.8). Catalysed by guanylate kinase: Lreu_1176, Lreu_1638.
  dZDP => dZTP. dZDP + ATP <=> dZTP + ADP (R12853, EC 2.7.4.6). Catalysed by nucleoside-diphosphate kinase: Lreu_0202.
  Deoxyguanosine <=> Guanine. Deoxyguanosine + Orthophosphate <=> Guanine + 2-Deoxy-D-ribose 1-phosphate (R01969, EC 2.4.2.1). Catalysed by purine-nucleoside phosphorylase: Lreu_0114.
  GTP => Guanosine 3'-diphosphate 5'-triphosphate. ATP + GTP <=> AMP + Guanosine 3'-diphosphate 5'-triphosphate (R00429, EC 2.7.6.5). Catalysed by GTP diphosphokinase / guanosine-3',5'-bis(diphosphate) 3'-diphosphatase: Lreu_0721; GTP pyrophosphokinase: Lreu_0572.
  Guanosine 3'-diphosphate 5'-triphosphate <=> Guanosine 3',5'-bis(diphosphate). Guanosine 3'-diphosphate 5'-triphosphate + H2O <=> Guanosine 3',5'-bis(diphosphate) + Orthophosphate (R03409, EC 3.6.1.11, 3.6.1.40). Catalysed by exopolyphosphatase / guanosine-5'-triphosphate,3'-diphosphate pyrophosphatase: Lreu_0205, Lreu_0336, Lreu_0338.
  Guanosine 3',5'-bis(diphosphate) <=> GDP. Guanosine 3',5'-bis(diphosphate) + H2O <=> GDP + Diphosphate (R00336, EC 3.1.7.2). Catalysed by GTP diphosphokinase / guanosine-3',5'-bis(diphosphate) 3'-diphosphatase: Lreu_0721.
  GTP => P1,P4-Bis(5'-guanosyl) tetraphosphate. P1,P4-Bis(5'-guanosyl) tetraphosphate + H2O <=> GTP + GMP (R01232, EC 3.6.1.17). Catalysed by bis(5'-nucleosidyl)-tetraphosphatase: Lreu_1639.
  GTP => dGTP. GTP + Formate <=> dGTP + CO2 + H2O (R11633, EC 1.1.98.6). Catalysed by ribonucleoside-triphosphate reductase (formate): Lreu_1317.
  IDP <=> ITP. ATP + IDP <=> ADP + ITP (R00722, EC 2.7.4.6). Catalysed by nucleoside-diphosphate kinase: Lreu_0202.
  ITP => IMP. ITP + H2O <=> IMP + Diphosphate (R00720, EC 3.6.1.66). Catalysed by XTP/dITP diphosphohydrolase: Lreu_0542, Lreu_1276.
  ADP-ribose => D-Ribose 5-phosphate. ADP-ribose + H2O <=> AMP + D-Ribose 5-phosphate (R01054, EC 3.6.1.13, 3.6.1.-). Catalysed by ADP-ribose diphosphatase: Lreu_0600.
  alpha-D-Ribose 1-phosphate <=> D-Ribose 5-phosphate (R01057, EC 5.4.2.2, 5.4.2.7). Catalysed by phosphoglucomutase: Lreu_0380; phosphopentomutase: Lreu_0112, Lreu_0181.
  P1,P4-Bis(5'-xanthosyl) tetraphosphate => XTP. P1,P4-Bis(5'-xanthosyl) tetraphosphate + H2O <=> XTP + Xanthosine 5'-phosphate (R02805, EC 3.6.1.17). Catalysed by bis(5'-nucleosidyl)-tetraphosphatase: Lreu_1639.
  XTP => Xanthosine 5'-phosphate. XTP + H2O <=> Xanthosine 5'-phosphate + Diphosphate (R02720, EC 3.6.1.66). Catalysed by XTP/dITP diphosphohydrolase: Lreu_0542, Lreu_1276.
  dIDP <=> dITP. ATP + dIDP <=> ADP + dITP (R03530, EC 2.7.4.6). Catalysed by nucleoside-diphosphate kinase: Lreu_0202.
  dITP => 2'-Deoxyinosine 5'-phosphate. dITP + H2O <=> 2'-Deoxyinosine 5'-phosphate + Diphosphate (R03531, EC 3.6.1.66). Catalysed by XTP/dITP diphosphohydrolase: Lreu_0542, Lreu_1276.

## Compounds on the reference map, across all species
ATP; ADP; CO2; Ammonia; AMP; GDP; Glycine; DNA; GTP; RNA; Glyoxylate; 3'-Phosphoadenylyl sulfate; Adenosine 3',5'-bisphosphate; Sulfate; L-Glutamine; ITP; Urea; IDP; D-Ribose 5-phosphate; 5-Phospho-alpha-D-ribose 1-diphosphate; IMP; dATP; GMP; Adenine; Carbamoyl phosphate; dADP; Oxalate; Adenosine; Adenylyl sulfate; Guanine; Hypoxanthine; dGTP; HCO3-; Inosine; ADP-ribose; Deoxyguanosine; dAMP; dGDP; dGMP; Urate; Xanthine; Guanosine; Allantoate; Deoxyadenosine; 3',5'-Cyclic AMP; (S)-Ureidoglycolate; alpha-D-Ribose 1-phosphate; Xanthosine 5'-phosphate; XTP; Oxalureate; 3',5'-Cyclic GMP; Guanosine 3',5'-bis(diphosphate); P1,P4-Bis(5'-adenosyl)tetraphosphate; P1,P4-Bis(5'-guanosyl) tetraphosphate; dIDP; dITP; 3'-AMP; Oxamate; Xanthosine; (S)-Ureidoglycine; (R)(-)-Allantoin; (S)-Allantoin; 2',3'-Cyclic AMP; N-Formiminoglycine; 5-Phosphoribosylamine; Aminoimidazole ribotide; Adenosine tetraphosphate; Inosine 5'-tetraphosphate; N6-(1,2-Dicarboxyethyl)-AMP; 5'-Phosphoribosylglycinamide; 5-Amino-4-imidazolecarboxyamide; 5'-Phosphoribosyl-N-formylglycinamide; P1,P4-Bis(5'-xanthosyl) tetraphosphate; Guanosine 3'-diphosphate 5'-triphosphate; 2-(Formamido)-N1-(5'-phosphoribosyl)acetamidine; 1-(5'-Phosphoribosyl)-5-amino-4-imidazolecarboxamide; 1-(5'-Phosphoribosyl)-5-formamido-4-imidazolecarboxamide; 1-(5-Phospho-D-ribosyl)-5-amino-4-imidazolecarboxylate; 1-(5'-Phosphoribosyl)-5-amino-4-(N-succinocarboxamide)-imidazole; 5-Aminoimidazole; Deoxyinosine; Urate-3-ribonucleoside; 5-Ureido-4-imidazole carboxylate; 5-Amino-4-imidazole carboxylate; Acetyl adenylate; Guanosine 3'-phosphate; 2',3'-Cyclic GMP; Imidazolone; 2'-Deoxyinosine 5'-phosphate; P1,P3-Bis(5'-adenosyl) triphosphate; 5'-Benzoylphosphoadenosine; 5'-Butyrylphosphoinosine; 5-Hydroxyisourate; 5-Hydroxy-2-oxo-4-ureido-2,5-dihydro-1H-imidazole-5-carboxylate; 5-Carboxyamino-1-(5-phospho-D-ribosyl)imidazole; N6-Succino-2-amino-2'-deoxyadenylate; dZMP; dZDP; dZTP; 8-Hydroxyadenine; 2,8-Dihydroxyadenine

Name of this pathway: Purine metabolism - Limosilactobacillus reuteri subsp. reuteri DSM 20016
KEGG pathway lre00230
Class: Metabolism > Nucleotide metabolism

## Modules complete in this genome
  De novo purine biosynthesis, PRPP + glutamine => IMP (M00048)
  Adenine ribonucleotide biosynthesis, IMP => ADP,ATP (M00049)
  Guanine ribonucleotide biosynthesis, IMP => GDP,GTP (M00050)
  Deoxyribonucleotide biosynthesis, ADP/GDP/CDP/UDP => dATP/dGTP/dCTP/dUTP (M00053)
  PRPP biosynthesis, ribose-5P => PRPP (M00005)

## Related pathways
  Pentose phosphate pathway; Arginine biosynthesis; Alanine, aspartate and glutamate metabolism; Glycine, serine and threonine metabolism; Glyoxylate and dicarboxylate metabolism; Thiamine metabolism; Riboflavin metabolism; Folate biosynthesis
